AGORA2 Enterococcus faecalis B2949: Urea cycle
Organism: Enterococcus faecalis B2949
4 reactions and 1 gene.

1. L-Glutamate 5-Semialdehyde Dehydratase (Spontaneous)
   L-Glutamate 5-semialdehyde => 1-Pyrroline-5-carboxylate + H2O + H+  (cytosol)

2. ornithine carbamoyltransferase, EC 2.1.3.3
   Carbamoyl phosphate + Ornithine <=> L-citrulline + H+ + phosphate  (cytosol)
   Genes: 1157394.3.144_21.peg

3. Ornithine Decarboxylase, EC 4.1.1.17
   H+ + Ornithine => CO2 + Putrescine  (cytosol)

4. Spermidine Synthase, EC 2.5.1.16
   S-Adenosylmethioninamine + Putrescine => 5-Methylthioadenosine + H+ + Spermidine  (cytosol)